Fatty Acid Degradation in Bacillus subtilis subsp. subtilis str. 168
Subsystem of NaH2_transposed_filled_constrained (YahyaFarooqi/AntiGEM), a genome-scale metabolic model of Bacillus subtilis subsp. subtilis str. 168. It holds 5 reactions and 9 genes.
The model file names no subsystems; reactions are grouped by the subsystem or pathway that their identifiers have in BiGG, VMH, KEGG or MetaCyc, so a group may be only a fragment of its pathway.

- H+ + Trans-Hex-2-enoyl-CoA + NADH => Hexanoyl-CoA (n-C6:0CoA) + NAD+ in the cytosol. Acyl-CoA dehydrogenase (hexanoyl-CoA) (EC 1.3.1.44), encoded by acdA or mmgC.
- Crotonoyl-CoA + H+ + NADH => Butanoyl-CoA + NAD+ in the cytosol. Acyl-CoA dehydrogenase (butanoyl-CoA) (EC 1.3.1.44, 1.3.99.2, 1.3.1.9), encoded by fadE or mmgC or acdA or ldeJ or ydbM.
- H+ + NADH + Trans-Oct-2-enoyl-CoA => NAD+ + Octanoyl-CoA (n-C8:0CoA) in the cytosol. Acyl-CoA dehydrogenase (octanoyl-CoA) (EC 1.3.99.3), encoded by mmgC or acdA.
- H+ + NADH + Trans-Tetradec-2-enoyl-CoA => NAD+ + Tetradecanoyl-CoA (n-C14:0CoA) in the cytosol. Acyl-CoA dehydrogenase (tetradecanoyl-CoA) (EC 1.3.99.3), encoded by acdA or mmgC.
- ATP + CoA + Octadecanoate (n-C18:0) => AMP + Diphosphate + Stearyl CoA n C180CoA in the cytosol. Fatty acid  CoA ligase  octadecanoate (EC 6.2.1.3), encoded by lcfB or yhfT or ldeI or lcfA.